Porphyrin metabolism - Rickettsia rickettsii Brazil
KEGG pathway rrb00860
Organism: Rickettsia rickettsii Brazil (Prokaryotes > Bacteria > Alphaproteobacteria > Rickettsia)
Derived from the reference map by orthology, which does not show that the pathway is active here.
Class: Metabolism > Metabolism of cofactors and vitamins

Porphyrins are a group of chemical compounds with the backbone ring structure consisting of four linked pyrrole units. Metal complexes of porphyrins, as well as those of corrinoids with the one-carbon shorter ring structure, play important biological roles. They include iron-containing heme, magnesium-containing chlorophyll, nickel-containing coenzyme F430 and cobalt-containing cobamide (such as vitamin B12 coenzyme) as shown in this map.

Heme biosynthesis, plants and bacteria, glutamate => heme (module M00121, partly present)
Step 1: L-Glutamate => L-Glutamyl-tRNA(Glu). tRNA(Glu) + L-Glutamate + ATP <=> L-Glutamyl-tRNA(Glu) + Diphosphate + AMP (R05578, EC 6.1.1.17). Catalysed by glutamyl-tRNA synthetase: gltX (RPN_01685), RPN_04385.
Step 2: L-Glutamyl-tRNA(Glu) => (S)-4-Amino-5-oxopentanoate. Reaction R04109. No gene is listed for this step.
Step 3: (S)-4-Amino-5-oxopentanoate => 5-Aminolevulinate. Reaction R02272. No gene is listed for this step.
Step 4: 5-Aminolevulinate => Porphobilinogen. 2 5-Aminolevulinate <=> Porphobilinogen + 2 H2O (R00036, EC 4.2.1.24). Catalysed by porphobilinogen synthase: RPN_02490.
Step 5: Porphobilinogen => Hydroxymethylbilane. 4 Porphobilinogen + H2O <=> Hydroxymethylbilane + 4 Ammonia (R00084, EC 2.5.1.61). Catalysed by hydroxymethylbilane synthase: hemC (RPN_02700).
Step 6: Hydroxymethylbilane => Uroporphyrinogen III. Reaction R03165. No gene is listed for this step.
Step 7: Uroporphyrinogen III => Coproporphyrinogen III. Uroporphyrinogen III <=> Coproporphyrinogen III + 4 CO2 (R03197, EC 4.1.1.37). Catalysed by uroporphyrinogen decarboxylase: hemE (RPN_06885).
Step 8: Coproporphyrinogen III => Protoporphyrinogen IX. Coproporphyrinogen III + Oxygen <=> Protoporphyrinogen IX + 2 CO2 + 2 H2O (R03220, EC 1.3.3.3). Catalysed by coproporphyrinogen III oxidase: RPN_06910.
Step 9: Protoporphyrinogen IX => Protoporphyrin. Protoporphyrinogen IX + 3 Acceptor <=> Protoporphyrin + 3 Reduced acceptor (R12605, EC 1.3.99.-). Catalysed by protoporphyrinogen IX oxidase: RPN_06895.
Step 10: Protoporphyrin => Heme. Protoporphyrin + Fe2+ <=> Heme + 2 H+ (R00310, EC 4.98.1.1). Catalysed by protoporphyrin/coproporphyrin ferrochelatase: hemH (RPN_06890).

Further reactions
* Coproporphyrin III => Fe-coproporphyrin III. Fe-coproporphyrin III + 2 H+ <=> Coproporphyrin III + Fe2+ (R11329, EC 4.99.1.9). Catalysed by protoporphyrin/coproporphyrin ferrochelatase: hemH.
* Glycine => 5-Aminolevulinate. Succinyl-CoA + Glycine <=> 5-Aminolevulinate + CoA + CO2 (R00830, EC 2.3.1.37). Catalysed by 5-aminolevulinate synthase: RPN_07255.
* Uroporphyrinogen I => Coproporphyrinogen I. Uroporphyrinogen I <=> Coproporphyrinogen I + 4 CO2 (R04972, EC 4.1.1.37). Catalysed by uroporphyrinogen decarboxylase: hemE.
* Heme => Heme O. Heme + H2O + trans,trans-Farnesyl diphosphate <=> Heme O + Diphosphate (R07411, EC 2.5.1.141). Catalysed by heme o synthase: RPN_04260.
* Heme O => Heme A. Heme O + H2O + 2 Acceptor <=> Heme A + 2 Reduced acceptor (R07412, EC 1.17.99.9). Catalysed by heme a synthase: RPN_04970.
